folate transformations II in Faecalibacterium prausnitzii
Subsystem of Generated by homology with MetaCyc database (JunGeng/Microbiota-D3), a genome-scale metabolic model of Faecalibacterium prausnitzii. It holds 4 reactions and 3 genes.

1. cob(I)alamin-dependent methionine synthase (HOMOCYSMETB12-RXN), EC 2.1.1.13
   5-METHYL-THF-GLU-N + L-homocysteine -> L-methionine + H4PteGlun  (system)
   Genes: WP_050762812.1

2. formate--tetrahydrofolate ligase;formate:tetrahydrofolate ligase;formyltetrahydrofolate synthetase;formate:tetrahydropteroylpolyglutamate ligase;formate-tetrahydrofolate ligase (FORMATETHFLIG-RXN), EC 6.3.4.3
   ATP + formate + H4PteGlun <-> ADP + FORMYL-THF-GLU-N + phosphate  (system)
   Genes: WP_005932908.1

3. methenyl tetrahydrofolate cyclohydrolase;methenyltetrahydrofolate cyclohydrolase;5,10-methenyltetrahydrofolate 5-hydrolase (decyclizing);5,10-methenyl-tetrahydropteroyl-[gamma-Glu] 5-hydrolase (decyclizing) (METHENYLTHFCYCLOHYDRO-RXN), EC 3.5.4.9
   5-10-METHENYL-THF-GLU-N + H2O <-> FORMYL-THF-GLU-N + H+  (system)
   Genes: WP_005931966.1

4. NADP-dependent methylene tetrahydrofolate dehydrogenase;NADP+-dependent methylenetetrahydrofolate dehydrogenase;NADP-dependent methylenetetrahydrofolate dehydrogenase;5,10-methylenetetrahydrofolate:NADP+ oxidoreductase (METHYLENETHFDEHYDROG-NADP-RXN), EC 1.5.1.5
   (-)CH2H4folate + NADP+ <-> 5-10-METHENYL-THF-GLU-N + NADPH  (system)
   Genes: WP_005931966.1

Genes: WP_050762812.1, WP_005932908.1, WP_005931966.1